Cardiolipin Biosynthesis CL(18:1(9Z)/22:6(4Z,7Z,10Z,13Z,16Z,19Z)/22:5(4Z,7Z,10Z,13Z,16Z)/14:0) (SMP0655483)

Organism: Rattus norvegicus
Category: Metabolite Pathway / Metabolic

Summary
Cardiolipin (CL) is an important component of the inner mitochondrial membrane where it constitutes about 20% of the total lipid composition. It is essential for the optimal function of numerous enzymes that are involved in mitochondrial energy metabolism (Wikipedia). Cardiolipin biosynthesis occurs mainly in the mitochondria, but there also exists an alternative synthesis route for CDP-diacylglycerol that takes place in the endoplasmic reticulum. This second route may supplement this pathway. All membrane-localized enzymes are coloured dark green in the image. First, dihydroxyacetone phosphate (or glycerone phosphate) from glycolysis is used by the cytosolic enzyme glycerol-3-phosphate dehydrogenase [NAD(+)] to synthesize sn-glycerol 3-phosphate. Second, the mitochondrial outer membrane enzyme glycerol-3-phosphate acyltransferase esterifies an acyl-group to the sn-1 position of sn-glycerol 3-phosphate to form 1-acyl-sn-glycerol 3-phosphate (lysophosphatidic acid or LPA). Third, the enzyme 1-acyl-sn-glycerol-3-phosphate acyltransferase converts LPA into phosphatidic acid (PA or 1,2-diacyl-sn-glycerol 3-phosphate) by esterifying an acyl-group to the sn-2 position of the glycerol backbone. PA is then transferred to the inner mitochondrial membrane to continue cardiolipin synthesis. Fourth, magnesium-dependent phosphatidate cytidylyltransferase catalyzes the conversion of PA into CDP-diacylglycerol. Fifth, CDP-diacylglycerol--glycerol-3-phosphate 3-phosphatidyltransferase synthesizes phosphatidylglycerophosphate (PGP). Sixth, phosphatidylglycerophosphatase and protein-tyrosine phosphatase dephosphorylates PGP to form phosphatidylglycerol (PG). Last, cardiolipin synthase catalyzes the synthesis of cardiolipin by transferring a phosphatidyl group from a second CDP-diacylglycerol to PG. It requires a divalent metal cation cofactor.

References
PMID 15057822, PMID 22673903, PMID 15489334, PMID 15632090